One subsystem of JX_bin_12_pep (JianfengLiu1/Biohydrogen_GEMs_iMeta), a genome-scale metabolic model of an organism or community that the file does not name: 6 reactions and 6 genes.
The model file names no subsystems; reactions are grouped by the subsystem or pathway that their identifiers have in BiGG, VMH, KEGG or MetaCyc, so a group may be only a fragment of its pathway.

1. Imidazole glycerol 3 phosphate synthase, EC 2.4.2.-, 4.1.3.-
   L-Glutamine + 5-[(5-phospho-1-deoxyribulos-1-ylamino)methylideneamino]-1-(5-phosphoribosyl)imidazole-4-carboxamide → 5-Amino-1-(5-Phospho-D-ribosyl)imidazole-4-carboxamide + D-erythro-1-(Imidazol-4-yl)glycerol 3-phosphate + L-Glutamate + H+  (cytosol)
   Genes: JX_bin_12_GM001295
   Rhea 24793, 24794; KEGG R04558; MetaNetX MNXR100811

2. Ornithine transacetylase, EC 2.3.1.35
   N2-Acetyl-L-ornithine + L-Glutamate ⇌ N-Acetyl-L-glutamate + L Ornithine  (cytosol)
   Genes: JX_bin_12_GM001414
   Rhea 15349, 15350; KEGG R02282; MetaNetX MNXR102221

3. Ornithine carbamoyltransferase, EC 2.1.3.3
   Carbamoyl phosphate + L Ornithine ⇌ L-Citrulline + H+ + Phosphate  (cytosol)
   Genes: JX_bin_12_GM001410
   Rhea 19513, 19514; KEGG R01398; MetaNetX MNXR102137

4. L methionine S oxide reductase  trdrd, EC 1.8.4.13, 1.8.4.14
   L Methionine S oxide + Reduced thioredoxin → H2O + L-Methionine + Oxidized thioredoxin  (cytosol)
   Genes: JX_bin_12_GM001460
   KEGG R02025; MetaNetX MNXR101484

5. Phosphoribosyl AMP cyclohydrolase, EC 3.5.4.19
   H2O + 1-(5-Phosphoribosyl)-AMP → 1-(5-Phosphoribosyl)-5-[(5-phosphoribosylamino)methylideneamino]imidazole-4-carboxamide  (cytosol)
   Genes: JX_bin_12_GM001296
   Rhea 20049, 20050; KEGG R04037; MetaNetX MNXR103154

6. 2 keto 4 methylthiobutyrate transamination
   2-keto-4-methylthiobutyrate + L-Aspartate → L-Methionine + Oxaloacetate  (cytosol)
   Genes: JX_bin_12_GM001291
   MetaNetX MNXR105129

Genes: JX_bin_12_GM001295, JX_bin_12_GM001460, JX_bin_12_GM001410, JX_bin_12_GM001414, JX_bin_12_GM001296, JX_bin_12_GM001291

Subsystem: Amino acids and related molecules